A KEGG organism pathway
Organism: Chlamydia trachomatis IU888 (Prokaryotes > Bacteria > Chlamydiota > Chlamydia)
The steps and any description are KEGG's general ones. This genome's genes are matched to them by orthology.

Reaction sequence 1
1) L-Glutamate <=> L-Glutamyl-tRNA(Glu). tRNA(Glu) + L-Glutamate + ATP <=> L-Glutamyl-tRNA(Glu) + Diphosphate + AMP (R05578, EC 6.1.1.17). Catalysed by glutamyl-tRNA synthetase: gltX (BN442_4521).
2) L-Glutamyl-tRNA(Glu) <=> (S)-4-Amino-5-oxopentanoate. L-Glutamyl-tRNA(Glu) + NADPH + H+ <=> (S)-4-Amino-5-oxopentanoate + tRNA(Glu) + NADP+ (R04109, EC 1.2.1.70). Catalysed by glutamyl-tRNA reductase: hemA (BN442_6721).
3) (S)-4-Amino-5-oxopentanoate <=> 5-Aminolevulinate. 5-Aminolevulinate <=> (S)-4-Amino-5-oxopentanoate (R02272, EC 5.4.3.8). Catalysed by glutamate-1-semialdehyde 2,1-aminomutase: hemL (BN442_2091).
4) 5-Aminolevulinate <=> Porphobilinogen. 2 5-Aminolevulinate <=> Porphobilinogen + 2 H2O (R00036, EC 4.2.1.24). Catalysed by porphobilinogen synthase: hemB (BN442_6421).
5) Porphobilinogen <=> Hydroxymethylbilane. 4 Porphobilinogen + H2O <=> Hydroxymethylbilane + 4 Ammonia (R00084, EC 2.5.1.61). Catalysed by hydroxymethylbilane synthase: hemC (BN442_2991).
6) Hydroxymethylbilane <=> Uroporphyrinogen III. Hydroxymethylbilane <=> Uroporphyrinogen III + H2O (R03165, EC 4.2.1.75). Catalysed by uroporphyrinogen-III synthase: BN442_4391.
7) Uroporphyrinogen III <=> Coproporphyrinogen III. Uroporphyrinogen III <=> Coproporphyrinogen III + 4 CO2 (R03197, EC 4.1.1.37). Catalysed by uroporphyrinogen decarboxylase: hemE (BN442_7571).
8) Coproporphyrinogen III <=> Protoporphyrinogen IX. Coproporphyrinogen III + 2 S-Adenosyl-L-methionine <=> Protoporphyrinogen IX + 2 CO2 + 2 L-Methionine + 2 5'-Deoxyadenosine (R06895, EC 1.3.98.3). Catalysed by oxygen-independent coproporphyrinogen III oxidase: hemN_1 (BN442_7561).
9) Protoporphyrinogen IX <=> Protoporphyrin. Protoporphyrinogen IX + 3 Oxygen <=> Protoporphyrin + 3 Hydrogen peroxide (R03222, EC 1.3.3.4). Catalysed by protoporphyrinogen/coproporphyrinogen III oxidase: hemG (BN442_7551).
10) Protoporphyrin <=> Heme. Protoporphyrin + Fe2+ <=> Heme + 2 H+ (R00310, EC 4.98.1.1). Catalysed by protoporphyrin/coproporphyrin ferrochelatase: hemZ (BN442_4921).

Reaction sequence 2
1) Phosphoenolpyruvate + D-Erythrose 4-phosphate <=> 2-Dehydro-3-deoxy-D-arabino-heptonate 7-phosphate. Phosphoenolpyruvate + D-Erythrose 4-phosphate + H2O <=> 2-Dehydro-3-deoxy-D-arabino-heptonate 7-phosphate + Orthophosphate (R01826, EC 2.5.1.54). Catalysed by 3-deoxy-7-phosphoheptulonate synthase: aroG (BN442_3851).
2) 2-Dehydro-3-deoxy-D-arabino-heptonate 7-phosphate <=> 3-Dehydroquinate. 2-Dehydro-3-deoxy-D-arabino-heptonate 7-phosphate <=> 3-Dehydroquinate + Orthophosphate (R03083, EC 4.2.3.4). Catalysed by 3-dehydroquinate synthase: aroB (BN442_3721).
3) 3-Dehydroquinate <=> 3-Dehydroshikimate. 3-Dehydroquinate <=> 3-Dehydroshikimate + H2O (R03084, EC 4.2.1.10). Catalysed by 3-dehydroquinate dehydratase / shikimate dehydrogenase: aroE (BN442_3731).
4) 3-Dehydroshikimate <=> Shikimate. Shikimate + NADP+ <=> 3-Dehydroshikimate + NADPH + H+ (R02413, EC 1.1.1.25). Catalysed by 3-dehydroquinate dehydratase / shikimate dehydrogenase: aroE.
5) Shikimate <=> Shikimate 3-phosphate. ATP + Shikimate <=> ADP + Shikimate 3-phosphate (R02412, EC 2.7.1.71). Catalysed by shikimate kinase: aroL (BN442_3701).
6) Shikimate 3-phosphate <=> 5-O-(1-Carboxyvinyl)-3-phosphoshikimate. Phosphoenolpyruvate + Shikimate 3-phosphate <=> Orthophosphate + 5-O-(1-Carboxyvinyl)-3-phosphoshikimate (R03460, EC 2.5.1.19). Catalysed by 3-phosphoshikimate 1-carboxyvinyltransferase: aroA (BN442_3691).
7) 5-O-(1-Carboxyvinyl)-3-phosphoshikimate <=> Chorismate. 5-O-(1-Carboxyvinyl)-3-phosphoshikimate <=> Chorismate + Orthophosphate (R01714, EC 4.2.3.5). Catalysed by chorismate synthase: aroC (BN442_3711).

Reaction sequence 3 (genes listed for only part of it)
1) GTP <=> 2,5-Diamino-6-(5-phospho-D-ribosylamino)pyrimidin-4(3H)-one. GTP + 4 H2O <=> Formate + 2,5-Diamino-6-(5-phospho-D-ribosylamino)pyrimidin-4(3H)-one + 2 Orthophosphate (R00425, EC 3.5.4.25). Catalysed by 3,4-dihydroxy 2-butanone 4-phosphate synthase / GTP cyclohydrolase II: ribA (BN442_7411).
2) 2,5-Diamino-6-(5-phospho-D-ribosylamino)pyrimidin-4(3H)-one <=> 5-Amino-6-(5'-phosphoribosylamino)uracil. 2,5-Diamino-6-(5-phospho-D-ribosylamino)pyrimidin-4(3H)-one + H2O <=> 5-Amino-6-(5'-phosphoribosylamino)uracil + Ammonia (R03459, EC 3.5.4.26). Catalysed by diaminohydroxyphosphoribosylaminopyrimidine deaminase / 5-amino-6-(5-phosphoribosylamino)uracil reductase: ribD (BN442_7401).
3) 5-Amino-6-(5'-phosphoribosylamino)uracil <=> 5-Amino-6-(5'-phospho-D-ribitylamino)uracil. 5-Amino-6-(5'-phospho-D-ribitylamino)uracil + NADP+ <=> 5-Amino-6-(5'-phosphoribosylamino)uracil + NADPH + H+ (R03458, EC 1.1.1.193). Catalysed by diaminohydroxyphosphoribosylaminopyrimidine deaminase / 5-amino-6-(5-phosphoribosylamino)uracil reductase: ribD.
4) 5-Amino-6-(5'-phospho-D-ribitylamino)uracil <=> 5-Amino-6-(1-D-ribitylamino)uracil. Reaction R07280. No gene is listed for this step.
5) New starting compound: D-Ribulose 5-phosphate <=> L-3,4-Dihydroxybutan-2-one 4-phosphate. D-Ribulose 5-phosphate <=> L-3,4-Dihydroxybutan-2-one 4-phosphate + Formate (R07281, EC 4.1.99.12). Catalysed by 3,4-dihydroxy 2-butanone 4-phosphate synthase / GTP cyclohydrolase II: ribA.
6) 5-Amino-6-(1-D-ribitylamino)uracil + L-3,4-Dihydroxybutan-2-one 4-phosphate <=> 6,7-Dimethyl-8-(D-ribityl)lumazine. 5-Amino-6-(1-D-ribitylamino)uracil + L-3,4-Dihydroxybutan-2-one 4-phosphate <=> 6,7-Dimethyl-8-(D-ribityl)lumazine + 2 H2O + Orthophosphate (R04457, EC 2.5.1.78). Catalysed by 6,7-dimethyl-8-ribityllumazine synthase: ribH (BN442_7421).
7) 6,7-Dimethyl-8-(D-ribityl)lumazine <=> Riboflavin. 2 6,7-Dimethyl-8-(D-ribityl)lumazine <=> Riboflavin + 5-Amino-6-(1-D-ribitylamino)uracil (R00066, EC 2.5.1.9). Catalysed by riboflavin synthase: ribC (BN442_4091).
8) Riboflavin <=> FMN. ATP + Riboflavin <=> ADP + FMN (R00549, EC 2.7.1.26). Catalysed by riboflavin kinase / FMN adenylyltransferase: ribF (BN442_0941).
9) FMN <=> FAD. ATP + FMN <=> Diphosphate + FAD (R00161, EC 2.7.7.2). Catalysed by riboflavin kinase / FMN adenylyltransferase: ribF.

Reaction sequence 4 (genes listed for only part of it)
1) D-Glyceraldehyde 3-phosphate + Pyruvate <=> 1-Deoxy-D-xylulose 5-phosphate. Pyruvate + D-Glyceraldehyde 3-phosphate <=> 1-Deoxy-D-xylulose 5-phosphate + CO2 (R05636, EC 2.2.1.7). Catalysed by 1-deoxy-D-xylulose-5-phosphate synthase: dxs (BN442_3331).
2) 1-Deoxy-D-xylulose 5-phosphate <=> 2-C-Methyl-D-erythritol 4-phosphate. 2-C-Methyl-D-erythritol 4-phosphate + NADP+ <=> 1-Deoxy-D-xylulose 5-phosphate + NADPH + H+ (R05688, EC 1.1.1.267). Catalysed by 1-deoxy-D-xylulose-5-phosphate reductoisomerase: dxr (BN442_0721).
3) 2-C-Methyl-D-erythritol 4-phosphate <=> 4-(Cytidine 5'-diphospho)-2-C-methyl-D-erythritol. 2-C-Methyl-D-erythritol 4-phosphate + CTP <=> 4-(Cytidine 5'-diphospho)-2-C-methyl-D-erythritol + Diphosphate (R05633, EC 2.7.7.60). Catalysed by 2-C-methyl-D-erythritol 4-phosphate cytidylyltransferase: ispD (BN442_4691).
4) 4-(Cytidine 5'-diphospho)-2-C-methyl-D-erythritol <=> 2-Phospho-4-(cytidine 5'-diphospho)-2-C-methyl-D-erythritol. 4-(Cytidine 5'-diphospho)-2-C-methyl-D-erythritol + ATP <=> 2-Phospho-4-(cytidine 5'-diphospho)-2-C-methyl-D-erythritol + ADP (R05634, EC 2.7.1.148). Catalysed by 4-diphosphocytidyl-2-C-methyl-D-erythritol kinase: ispE (BN442_8151).
5) 2-Phospho-4-(cytidine 5'-diphospho)-2-C-methyl-D-erythritol <=> 2-C-Methyl-D-erythritol 2,4-cyclodiphosphate. 2-Phospho-4-(cytidine 5'-diphospho)-2-C-methyl-D-erythritol <=> 2-C-Methyl-D-erythritol 2,4-cyclodiphosphate + CMP (R05637, EC 4.6.1.12). Catalysed by 2-C-methyl-D-erythritol 2,4-cyclodiphosphate synthase: ispF (BN442_4401).
6) 2-C-Methyl-D-erythritol 2,4-cyclodiphosphate <=> 1-Hydroxy-2-methyl-2-butenyl 4-diphosphate. 2-C-Methyl-D-erythritol 2,4-cyclodiphosphate + 2 Reduced ferredoxin <=> 1-Hydroxy-2-methyl-2-butenyl 4-diphosphate + H2O + 2 Oxidized ferredoxin (R08689, EC 1.17.7.1). Catalysed by (E)-4-hydroxy-3-methylbut-2-enyl-diphosphate synthase: gcpE (BN442_0581). Alternatively: 1-Hydroxy-2-methyl-2-butenyl 4-diphosphate + H2O + Oxidized flavodoxin <=> 2-C-Methyl-D-erythritol 2,4-cyclodiphosphate + Reduced flavodoxin (R10859, EC 1.17.7.3). Catalysed by (E)-4-hydroxy-3-methylbut-2-enyl-diphosphate synthase: gcpE.
7) 1-Hydroxy-2-methyl-2-butenyl 4-diphosphate <=> Isopentenyl diphosphate. 1-Hydroxy-2-methyl-2-butenyl 4-diphosphate + 2 Reduced ferredoxin + 2 H+ <=> Isopentenyl diphosphate + 2 Oxidized ferredoxin + H2O (R05884, EC 1.17.7.4). Catalysed by 4-hydroxy-3-methylbut-2-en-1-yl diphosphate reductase: ispH (BN442_8731).
8) Isopentenyl diphosphate <=> Dimethylallyl diphosphate. Reaction R01123. No gene is listed for this step.

Reaction sequence 5 (genes listed for only part of it)
1) L-Aspartate <=> 4-Phospho-L-aspartate. ATP + L-Aspartate <=> ADP + 4-Phospho-L-aspartate (R00480, EC 2.7.2.4). Catalysed by aspartate kinase: lysC (BN442_3651).
2) 4-Phospho-L-aspartate <=> L-Aspartate 4-semialdehyde. L-Aspartate 4-semialdehyde + Orthophosphate + NADP+ <=> 4-Phospho-L-aspartate + NADPH + H+ (R02291, EC 1.2.1.11). Catalysed by aspartate-semialdehyde dehydrogenase: asd (BN442_3661).
3) L-Aspartate 4-semialdehyde <=> (2S,4S)-4-Hydroxy-2,3,4,5-tetrahydrodipicolinate. L-Aspartate 4-semialdehyde + Pyruvate <=> (2S,4S)-4-Hydroxy-2,3,4,5-tetrahydrodipicolinate + H2O (R10147, EC 4.3.3.7). Catalysed by 4-hydroxy-tetrahydrodipicolinate synthase: dapA (BN442_3641).
4) (2S,4S)-4-Hydroxy-2,3,4,5-tetrahydrodipicolinate <=> 2,3,4,5-Tetrahydrodipicolinate. 2,3,4,5-Tetrahydrodipicolinate + NAD+ + H2O <=> (2S,4S)-4-Hydroxy-2,3,4,5-tetrahydrodipicolinate + NADH + H+ (R04198, EC 1.17.1.8). Catalysed by 4-hydroxy-tetrahydrodipicolinate reductase: dapB (BN442_3671). Alternatively: 2,3,4,5-Tetrahydrodipicolinate + NADP+ + H2O <=> (2S,4S)-4-Hydroxy-2,3,4,5-tetrahydrodipicolinate + NADPH + H+ (R04199, EC 1.17.1.8). Catalysed by 4-hydroxy-tetrahydrodipicolinate reductase: dapB.
5) 2,3,4,5-Tetrahydrodipicolinate <=> LL-2,6-Diaminoheptanedioate. LL-2,6-Diaminoheptanedioate + 2-Oxoglutarate <=> 2,3,4,5-Tetrahydrodipicolinate + L-Glutamate + H2O (R07613, EC 2.6.1.83). Catalysed by LL-diaminopimelate aminotransferase: dapL (BN442_3941).
6) LL-2,6-Diaminoheptanedioate <=> meso-2,6-Diaminoheptanedioate (R02735, EC 5.1.1.7). Catalysed by diaminopimelate epimerase: dapF (BN442_4361).
7) meso-2,6-Diaminoheptanedioate <=> L-Lysine. Reaction R00451. No gene is listed for this step.

Reaction sequence 6 (genes listed for only part of it)
1) D-Glucose 1-phosphate <=> ADP-glucose. ATP + D-Glucose 1-phosphate <=> Diphosphate + ADP-glucose (R00948, EC 2.7.7.27). Catalysed by glucose-1-phosphate adenylyltransferase: glgC (BN442_4961).
2) ADP-glucose <=> Amylose. ADP-glucose + Amylose <=> ADP + Amylose (R02421, EC 2.4.1.21). Catalysed by starch synthase: glgA (BN442_8091).
3) Amylose <=> Starch (R02110, EC 2.4.1.18). Catalysed by 1,4-alpha-glucan branching enzyme: glgB (BN442_8801).
4) Starch <=> Maltodextrin. Starch + n H2O <=> (n+1) Maltodextrin (R11261, EC 3.2.1.68). Catalysed by isoamylase: BN442_0431.
5) Maltodextrin <=> 1-alpha-D-[(1->4)-alpha-D-Glucosyl](n-1)-alpha-D-glucopyranoside. Reaction R01824. No gene is listed for this step.
6) 1-alpha-D-[(1->4)-alpha-D-Glucosyl](n-1)-alpha-D-glucopyranoside <=> alpha,alpha-Trehalose. Reaction R11256. No gene is listed for this step.

Reaction sequence 7
1) Dimethylallyl diphosphate + Isopentenyl diphosphate <=> Geranyl diphosphate. Dimethylallyl diphosphate + Isopentenyl diphosphate <=> Diphosphate + Geranyl diphosphate (R01658, EC 2.5.1.1). Catalysed by geranylgeranyl diphosphate synthase, type II: ispA (BN442_6371).
2) Geranyl diphosphate + Isopentenyl diphosphate <=> trans,trans-Farnesyl diphosphate. Geranyl diphosphate + Isopentenyl diphosphate <=> Diphosphate + trans,trans-Farnesyl diphosphate (R02003, EC 2.5.1.10). Catalysed by geranylgeranyl diphosphate synthase, type II: ispA.
3) trans,trans-Farnesyl diphosphate + Isopentenyl diphosphate <=> Geranylgeranyl diphosphate. trans,trans-Farnesyl diphosphate + Isopentenyl diphosphate <=> Diphosphate + Geranylgeranyl diphosphate (R02061, EC 2.5.1.29). Catalysed by geranylgeranyl diphosphate synthase, type II: ispA.

Further reactions
trans-Anhydromevalonate 5-phosphate <=> Isopentenyl phosphate. trans-Anhydromevalonate 5-phosphate <=> Isopentenyl phosphate + CO2 (R12895, EC 4.1.1.126). Catalysed by flavin prenyltransferase: BN442_2191.
Glycine <=> L-Serine. 5,10-Methylenetetrahydrofolate + Glycine + H2O <=> Tetrahydrofolate + L-Serine (R00945, EC 2.1.2.1). Catalysed by glycine hydroxymethyltransferase: glyA (BN442_4381).
Glycine <=> Ammonia. Glycine + Tetrahydrofolate + NAD+ <=> 5,10-Methylenetetrahydrofolate + Ammonia + CO2 + NADH + H+ (R01221, EC 1.4.1.27). Catalysed by dihydrolipoyl dehydrogenase: lpdA (BN442_5651); glycine cleavage system H protein: gcsH (BN442_2821).
Demethylmenaquinol <=> Menaquinol. Demethylmenaquinol + S-Adenosyl-L-methionine <=> Menaquinol + S-Adenosyl-L-homocysteine (R09736, EC 2.1.1.163). Catalysed by demethylmenaquinone methyltransferase / 2-methoxy-6-polyprenyl-1,4-benzoquinol methylase: ubiE (BN442_4341).
4-Hydroxybenzoate + all-trans-Polyprenyl diphosphate <=> 4-Hydroxy-3-polyprenylbenzoate. all-trans-Polyprenyl diphosphate + 4-Hydroxybenzoate <=> 4-Hydroxy-3-polyprenylbenzoate + Diphosphate (R05000, EC 2.5.1.39). Catalysed by 4-hydroxybenzoate polyprenyltransferase: ubiA (BN442_2181).
4-Hydroxy-3-polyprenylbenzoate <=> 2-Polyprenylphenol. 2-Polyprenylphenol + CO2 <=> 4-Hydroxy-3-polyprenylbenzoate (R04985, EC 4.1.1.98). Catalysed by flavin prenyltransferase: BN442_2191.
2-Methoxy-6-all-trans-polyprenyl-1,4-benzoquinol <=> 5-Methoxy-2-methyl-3-(all-trans-polyprenyl)benzene-1,4-diol. S-Adenosyl-L-methionine + 2-Methoxy-6-all-trans-polyprenyl-1,4-benzoquinol <=> S-Adenosyl-L-homocysteine + 5-Methoxy-2-methyl-3-(all-trans-polyprenyl)benzene-1,4-diol (R09737, EC 2.1.1.201). Catalysed by demethylmenaquinone methyltransferase / 2-methoxy-6-polyprenyl-1,4-benzoquinol methylase: ubiE.
D-Mannose 6-phosphate <=> D-Mannose 1-phosphate (R01818, EC 5.4.2.8). Catalysed by phosphomannomutase: mrsA (BN442_2951).
Anthraniloyl-CoA <=> 2-Methylquinolin-4-ol. Anthraniloyl-CoA + 2 Malonyl-CoA <=> 2-Methylquinolin-4-ol + 3 CO2 + 3 CoA (R12049, EC 2.3.1.-). Catalysed by acyl carrier protein: acpP (BN442_2361).
Indoleglycerol phosphate <=> Indole. Indoleglycerol phosphate <=> Indole + D-Glyceraldehyde 3-phosphate (R02340, EC 4.2.1.20). Catalysed by tryptophan synthase alpha chain: trpA (BN442_1701); tryptophan synthase beta chain: trpB (BN442_1691).
(S)-Malate <=> Oxaloacetate. (S)-Malate + NAD+ <=> Oxaloacetate + NADH + H+ (R00342, EC 1.1.1.37). Catalysed by malate dehydrogenase: mdhC (BN442_3791).
Indoleglycerol phosphate <=> L-Tryptophan. L-Serine + Indoleglycerol phosphate <=> L-Tryptophan + D-Glyceraldehyde 3-phosphate + H2O (R02722, EC 4.2.1.20). Catalysed by tryptophan synthase alpha chain: trpA; tryptophan synthase beta chain: trpB.
Phenylpyruvate <=> L-Phenylalanine. L-Phenylalanine + 2-Oxoglutarate <=> Phenylpyruvate + L-Glutamate (R00694, EC 2.6.1.1). Catalysed by aspartate aminotransferase: aspC (BN442_6461).
trans,trans-Farnesyl diphosphate <=> di-trans,poly-cis-Undecaprenyl diphosphate. trans,trans-Farnesyl diphosphate + 8 Isopentenyl diphosphate <=> di-trans,poly-cis-Undecaprenyl diphosphate + 8 Diphosphate (R06447, EC 2.5.1.31). Catalysed by undecaprenyl diphosphate synthase: uppS (BN442_4571).
Acyl-carrier protein + Malonyl-CoA <=> Malonyl-[acyl-carrier protein]. Malonyl-CoA + Acyl-carrier protein <=> CoA + Malonyl-[acyl-carrier protein] (R01626, EC 2.3.1.39). Catalysed by [acyl-carrier-protein] S-malonyltransferase: fabD (BN442_2381).
Acetyl-CoA <=> Malonyl-CoA. ATP + Acetyl-CoA + HCO3- <=> ADP + Orthophosphate + Malonyl-CoA (R00742, EC 6.4.1.2). Catalysed by acetyl-CoA carboxylase, biotin carboxylase subunit: accC (BN442_1251); acetyl-CoA carboxylase carboxyl transferase subunit alpha: accA (BN442_2651); acetyl-CoA carboxylase carboxyl transferase subunit beta: accD (BN442_2931); acetyl-CoA carboxylase biotin carboxyl carrier protein: accB (BN442_1241).
Malonyl-CoA <=> Dodecanoyl-[acyl-carrier protein]. Malonyl-CoA + Acetyl-CoA <=> Dodecanoyl-[acyl-carrier protein] (R11671). Catalysed by 3-oxoacyl-[acyl-carrier protein] reductase: fabG (BN442_2371); enoyl-[acyl-carrier protein] reductase I: fabI (BN442_1051); [acyl-carrier-protein] S-malonyltransferase: fabD.
L-Aspartate <=> Oxaloacetate. L-Aspartate + 2-Oxoglutarate <=> Oxaloacetate + L-Glutamate (R00355, EC 2.6.1.1). Catalysed by aspartate aminotransferase: aspC.
Pyruvate <=> Phosphoenolpyruvate. ATP + Pyruvate <=> ADP + Phosphoenolpyruvate (R00200, EC 2.7.1.40). Catalysed by pyruvate kinase: pykF (BN442_3341).
Pyruvate <=> Acetyl-CoA. Pyruvate + CoA + NAD+ <=> Acetyl-CoA + CO2 + NADH + H+ (R00209, EC 1.2.1.104). Catalysed by pyruvate dehydrogenase E1 component subunit alpha: pdhA (BN442_2451); pyruvate dehydrogenase E1 component subunit beta: pdhB (BN442_2461); dihydrolipoyl dehydrogenase: lpdA; pyruvate dehydrogenase E2 component (dihydrolipoyllysine-residue acetyltransferase): pdhC (BN442_2471).
Oxaloacetate <=> Phosphoenolpyruvate. GTP + Oxaloacetate <=> GDP + Phosphoenolpyruvate + CO2 (R00431, EC 4.1.1.32). Catalysed by phosphoenolpyruvate carboxykinase (GTP): pckA (BN442_7201).
Oxaloacetate <=> Phosphoenolpyruvate. ITP + Oxaloacetate <=> IDP + Phosphoenolpyruvate + CO2 (R00726, EC 4.1.1.32). Catalysed by phosphoenolpyruvate carboxykinase (GTP): pckA.
4-Coumarate <=> 4-Hydroxystyrene. 4-Coumarate <=> 4-Hydroxystyrene + CO2 (R02952, EC 4.1.1.102). Catalysed by flavin prenyltransferase: BN442_2191.
L-Tyrosine <=> 3-(4-Hydroxyphenyl)pyruvate. L-Tyrosine + 2-Oxoglutarate <=> 3-(4-Hydroxyphenyl)pyruvate + L-Glutamate (R00734, EC 2.6.1.1). Catalysed by aspartate aminotransferase: aspC.
Dimethylallyl diphosphate <=> tRNA containing 6-isopentenyladenosine. Dimethylallyl diphosphate + tRNA adenine <=> Diphosphate + tRNA containing 6-isopentenyladenosine (R01122, EC 2.5.1.75). Catalysed by tRNA dimethylallyltransferase: miaA (BN442_7761).
Dimethylallyl diphosphate <=> 1-Hydroxy-2-methyl-2-butenyl 4-diphosphate. Dimethylallyl diphosphate + 2 Oxidized ferredoxin + H2O <=> 1-Hydroxy-2-methyl-2-butenyl 4-diphosphate + 2 Reduced ferredoxin + 2 H+ (R08210, EC 1.17.7.4). Catalysed by 4-hydroxy-3-methylbut-2-en-1-yl diphosphate reductase: ispH.
3-[(1-Carboxyvinyl)oxy]benzoate <=> 6-Amino-6-deoxyfutalosine. S-Adenosyl-L-methionine + 3-[(1-Carboxyvinyl)oxy]benzoate + H2O <=> 6-Amino-6-deoxyfutalosine + L-Methionine + HCO3- (R10667, EC 2.5.1.120). Catalysed by aminodeoxyfutalosine synthase: BN442_4321.
Dehypoxanthine futalosine <=> Cyclic dehypoxanthine futalosine. Dehypoxanthine futalosine + S-Adenosyl-L-methionine <=> Cyclic dehypoxanthine futalosine + 5'-Deoxyadenosine + L-Methionine (R08588, EC 1.21.98.1). Catalysed by cyclic dehypoxanthinyl futalosine synthase: BN442_7771.
L-Valine <=> 3-Methyl-2-oxobutanoic acid. L-Valine + H2O + NAD+ <=> 3-Methyl-2-oxobutanoic acid + Ammonia + NADH + H+ (R01434, EC 1.4.1.9). Catalysed by leucine dehydrogenase: ldh (BN442_7831).
L-Isoleucine <=> (S)-3-Methyl-2-oxopentanoic acid. L-Isoleucine + NAD+ + H2O <=> (S)-3-Methyl-2-oxopentanoic acid + Ammonia + NADH + H+ (R02196, EC 1.4.1.9). Catalysed by leucine dehydrogenase: ldh.
2-Oxoglutarate <=> Succinyl-CoA. 2-Oxoglutarate + CoA + NAD+ <=> Succinyl-CoA + CO2 + NADH + H+ (R08549, EC 1.2.1.105). Catalysed by 2-oxoglutarate dehydrogenase E1 component: sucA (BN442_0551); dihydrolipoyl dehydrogenase: lpdA; 2-oxoglutarate dehydrogenase E2 component (dihydrolipoamide succinyltransferase): sucB (BN442_0561), sucB_1 (BN442_4041).
Uroporphyrinogen I <=> Coproporphyrinogen I. Uroporphyrinogen I <=> Coproporphyrinogen I + 4 CO2 (R04972, EC 4.1.1.37). Catalysed by uroporphyrinogen decarboxylase: hemE.
Coproporphyrinogen III <=> Coproporphyrin III. Coproporphyrinogen III + 3 Oxygen <=> Coproporphyrin III + 3 Hydrogen peroxide (R04178, EC 1.3.3.15). Catalysed by protoporphyrinogen/coproporphyrinogen III oxidase: hemG.
3-Phospho-D-glycerate <=> 3-Phospho-D-glyceroyl phosphate. ATP + 3-Phospho-D-glycerate <=> ADP + 3-Phospho-D-glyceroyl phosphate (R01512, EC 2.7.2.3). Catalysed by phosphoglycerate kinase: pgk (BN442_7031).
2-Phospho-D-glycerate <=> Phosphoenolpyruvate. 2-Phospho-D-glycerate <=> Phosphoenolpyruvate + H2O (R00658, EC 4.2.1.11). Catalysed by enolase 1/2/3: eno (BN442_5951).
2-Phospho-D-glycerate <=> 3-Phospho-D-glycerate (R01518, EC 5.4.2.11). Catalysed by 2,3-bisphosphoglycerate-dependent phosphoglycerate mutase: pgmA (BN442_7321).
CDP-diacylglycerol <=> Phosphatidylserine. CDP-diacylglycerol + L-Serine <=> CMP + Phosphatidylserine (R01800, EC 2.7.8.8). Catalysed by CDP-diacylglycerol---serine O-phosphatidyltransferase: pssA (BN442_8391).
Phosphatidylserine <=> Phosphatidylethanolamine. Phosphatidylserine <=> Phosphatidylethanolamine + CO2 (R02055, EC 4.1.1.65). Catalysed by phosphatidylserine decarboxylase: psdD (BN442_7091).
Phosphatidate <=> CDP-diacylglycerol. CTP + Phosphatidate <=> Diphosphate + CDP-diacylglycerol (R01799, EC 2.7.7.41). Catalysed by phosphatidate cytidylyltransferase: cdsA (BN442_4581).
Phosphatidate <=> 1-Acyl-sn-glycerol 3-phosphate. Phosphatidate + CoA <=> 1-Acyl-sn-glycerol 3-phosphate + Acyl-CoA (R02241, EC 2.3.1.51). Catalysed by 1-acyl-sn-glycerol-3-phosphate acyltransferase: plsC (BN442_4601), BN442_7851.
ADP <=> ATP. ATP + NDP <=> ADP + Nucleoside triphosphate (R00331, EC 2.7.4.6). Catalysed by nucleoside-diphosphate kinase: ndk (BN442_5081).
sn-Glycerol 3-phosphate <=> Glycerone phosphate. sn-Glycerol 3-phosphate + NAD+ <=> Glycerone phosphate + NADH + H+ (R00842, EC 1.1.1.94). Catalysed by glycerol-3-phosphate dehydrogenase (NAD(P)+): gpdA (BN442_7241).
sn-Glycerol 3-phosphate <=> Glycerone phosphate. sn-Glycerol 3-phosphate + NADP+ <=> Glycerone phosphate + NADPH + H+ (R00844, EC 1.1.1.94). Catalysed by glycerol-3-phosphate dehydrogenase (NAD(P)+): gpdA.
D-Ribulose 5-phosphate <=> D-Xylulose 5-phosphate (R01529, EC 5.1.3.1). Catalysed by ribulose-phosphate 3-epimerase: araD (BN442_1221).
2-Polyprenyl-6-methoxy-1,4-benzoquinone <=> 2-Polyprenyl-3-methyl-6-methoxy-1,4-benzoquinone. 2-Polyprenyl-6-methoxy-1,4-benzoquinone + S-Adenosyl-L-methionine <=> 2-Polyprenyl-3-methyl-6-methoxy-1,4-benzoquinone + S-Adenosyl-L-homocysteine (R08774). Catalysed by demethylmenaquinone methyltransferase / 2-methoxy-6-polyprenyl-1,4-benzoquinol methylase: ubiE.
D-Fructose 6-phosphate <=> D-Fructose 1,6-bisphosphate. ATP + D-Fructose 6-phosphate <=> ADP + D-Fructose 1,6-bisphosphate (R00756, EC 2.7.1.11). Catalysed by 6-phosphofructokinase 1: pfkA (BN442_2041).
D-Fructose 1,6-bisphosphate <=> Glycerone phosphate + D-Glyceraldehyde 3-phosphate (R01068, EC 4.1.2.13). Catalysed by fructose-bisphosphate aldolase, class I: dhnA (BN442_2141).
D-Glyceraldehyde 3-phosphate <=> Glycerone phosphate (R01015, EC 5.3.1.1). Catalysed by triosephosphate isomerase (TIM): tpiS (BN442_3291).
D-Glyceraldehyde 3-phosphate <=> 3-Phospho-D-glyceroyl phosphate. D-Glyceraldehyde 3-phosphate + Orthophosphate + NAD+ <=> 3-Phospho-D-glyceroyl phosphate + NADH + H+ (R01061, EC 1.2.1.12). Catalysed by glyceraldehyde 3-phosphate dehydrogenase (phosphorylating): gapA (BN442_5131).
D-Glyceraldehyde 3-phosphate + D-Fructose 6-phosphate <=> D-Erythrose 4-phosphate + D-Xylulose 5-phosphate. D-Fructose 6-phosphate + D-Glyceraldehyde 3-phosphate <=> D-Erythrose 4-phosphate + D-Xylulose 5-phosphate (R01067, EC 2.2.1.1). Catalysed by transketolase: tktB (BN442_7601).
D-Glyceraldehyde 3-phosphate + Sedoheptulose 7-phosphate <=> D-Xylulose 5-phosphate + D-Ribose 5-phosphate. Sedoheptulose 7-phosphate + D-Glyceraldehyde 3-phosphate <=> D-Ribose 5-phosphate + D-Xylulose 5-phosphate (R01641, EC 2.2.1.1). Catalysed by transketolase: tktB.
D-Ribose 5-phosphate <=> D-Ribulose 5-phosphate (R01056, EC 5.3.1.6). Catalysed by ribose 5-phosphate isomerase A: rpiA (BN442_2121).
D-Glyceraldehyde 3-phosphate + Sedoheptulose 7-phosphate <=> D-Erythrose 4-phosphate + D-Fructose 6-phosphate. Sedoheptulose 7-phosphate + D-Glyceraldehyde 3-phosphate <=> D-Erythrose 4-phosphate + D-Fructose 6-phosphate (R08575, EC 2.2.1.2). Catalysed by transaldolase: tal (BN442_3131).
D-Fructose 6-phosphate <=> D-Fructose 1,6-bisphosphate. Diphosphate + D-Fructose 6-phosphate <=> Orthophosphate + D-Fructose 1,6-bisphosphate (R00764, EC 2.7.1.90). Catalysed by diphosphate-dependent phosphofructokinase: pfkA_2 (BN442_2061).
2-Oxoadipate <=> Glutaryl-CoA. 2-Oxoadipate + CoA + NAD+ <=> Glutaryl-CoA + CO2 + NADH + H+ (R01933, EC 1.2.1.-). Catalysed by dihydrolipoyl dehydrogenase: lpdA; 2-oxoglutarate dehydrogenase E2 component (dihydrolipoamide succinyltransferase): sucB, sucB_1.
Indole <=> L-Tryptophan. L-Serine + Indole <=> L-Tryptophan + H2O (R00674, EC 4.2.1.20). Catalysed by tryptophan synthase alpha chain: trpA; tryptophan synthase beta chain: trpB.
L-Arginine <=> Agmatine. L-Arginine <=> Agmatine + CO2 (R00566, EC 4.1.1.19). Catalysed by arginine decarboxylase: BN442_3761.
(S)-Malate <=> Fumarate. (S)-Malate <=> Fumarate + H2O (R01082, EC 4.2.1.2). Catalysed by fumarate hydratase, class II: fumC (BN442_8691).
alpha-D-Glucose 6-phosphate <=> beta-D-Glucose 6-phosphate (R02739, EC 5.3.1.9). Catalysed by glucose-6-phosphate isomerase: pgi (BN442_3811).
beta-D-Glucose 6-phosphate <=> D-Glucono-1,5-lactone 6-phosphate. beta-D-Glucose 6-phosphate + NADP+ <=> D-Glucono-1,5-lactone 6-phosphate + NADPH + H+ (R02736, EC 1.1.1.363, 1.1.1.49). Catalysed by glucose-6-phosphate 1-dehydrogenase: zwf (BN442_1841).
D-Glucono-1,5-lactone 6-phosphate <=> 6-Phospho-D-gluconate. D-Glucono-1,5-lactone 6-phosphate + H2O <=> 6-Phospho-D-gluconate (R02035, EC 3.1.1.31). Catalysed by 6-phosphogluconolactonase: devB (BN442_1851).
6-Phospho-D-gluconate <=> D-Ribulose 5-phosphate. 6-Phospho-D-gluconate + NADP+ <=> D-Ribulose 5-phosphate + CO2 + NADPH + H+ (R01528, EC 1.1.1.44). Catalysed by 6-phosphogluconate dehydrogenase: gnd (BN442_0641).
6-Phospho-D-gluconate <=> D-Ribulose 5-phosphate. 6-Phospho-D-gluconate + NAD+ <=> D-Ribulose 5-phosphate + CO2 + NADH + H+ (R10221, EC 1.1.1.343). Catalysed by 6-phosphogluconate dehydrogenase: gnd.
beta-D-Glucose 6-phosphate <=> D-Glucono-1,5-lactone 6-phosphate. beta-D-Glucose 6-phosphate + NAD+ <=> D-Glucono-1,5-lactone 6-phosphate + NADH + H+ (R10907, EC 1.1.1.363). Catalysed by glucose-6-phosphate 1-dehydrogenase: zwf.
alpha-D-Glucose 6-phosphate <=> beta-D-Fructose 6-phosphate (R02740, EC 5.3.1.9). Catalysed by glucose-6-phosphate isomerase: pgi.
alpha-D-Glucose 6-phosphate <=> D-Fructose 6-phosphate (R13199, EC 5.3.1.9). Catalysed by glucose-6-phosphate isomerase: pgi.
D-Glucose 6-phosphate <=> D-Fructose 6-phosphate (R00771, EC 5.3.1.9). Catalysed by glucose-6-phosphate isomerase: pgi.
Starch <=> D-Glucose 1-phosphate. Starch + Orthophosphate <=> Amylose + D-Glucose 1-phosphate (R02111, EC 2.4.1.1). Catalysed by glycogen phosphorylase: glgP (BN442_2481); 4-alpha-glucanotransferase: malQ (BN442_0881).
Succinate <=> Succinyl-CoA. ATP + Succinate + CoA <=> ADP + Orthophosphate + Succinyl-CoA (R00405, EC 6.2.1.5). Catalysed by succinyl-CoA synthetase alpha subunit: sucD (BN442_8351); succinyl-CoA synthetase beta subunit: sucC (BN442_8341).
Fe-coproporphyrin III <=> Coproporphyrin III. Fe-coproporphyrin III + 2 H+ <=> Coproporphyrin III + Fe2+ (R11329, EC 4.99.1.9). Catalysed by protoporphyrin/coproporphyrin ferrochelatase: hemZ.
Aminofructose 6-phosphate <=> Iminoerythrose 4-phosphate. Aminofructose 6-phosphate + D-Ribose 5-phosphate <=> Iminoerythrose 4-phosphate + Sedoheptulose 7-phosphate (R06590, EC 2.2.1.1). Catalysed by transketolase: tktB.
AMP <=> ADP. ATP + AMP <=> 2 ADP (R00127, EC 2.7.4.3). Catalysed by adenylate kinase: adk (BN442_1291).
Xanthosine 5'-phosphate <=> Xanthosine. Xanthosine 5'-phosphate + H2O <=> Xanthosine + Orthophosphate (R02719, EC 3.1.3.5). Catalysed by 5'/3'-nucleotidase: surE (BN442_2171).
L-Leucine <=> 4-Methyl-2-oxopentanoate. L-Leucine + H2O + NAD+ <=> 4-Methyl-2-oxopentanoate + Ammonia + NADH + H+ (R01088, EC 1.4.1.9). Catalysed by leucine dehydrogenase: ldh.
Apo-[acyl-carrier protein] <=> Acyl-carrier protein. CoA + Apo-[acyl-carrier protein] <=> Adenosine 3',5'-bisphosphate + Acyl-carrier protein (R01625, EC 2.7.8.7). Catalysed by holo-[acyl-carrier protein] synthase: acpS (BN442_1011).
2-Octaprenyl-6-methoxy-1,4-benzoquinone <=> 2-Octaprenyl-3-methyl-6-methoxy-1,4-benzoquinone. 2-Octaprenyl-6-methoxy-1,4-benzoquinone + S-Adenosyl-L-methionine <=> 2-Octaprenyl-3-methyl-6-methoxy-1,4-benzoquinone + S-Adenosyl-L-homocysteine (R04990). Catalysed by demethylmenaquinone methyltransferase / 2-methoxy-6-polyprenyl-1,4-benzoquinol methylase: ubiE.
(S)-3-Methyl-2-oxopentanoic acid + Enzyme N6-(lipoyl)lysine <=> [Dihydrolipoyllysine-residue (2-methylpropanoyl)transferase] S-(2-methylbutanoyl)dihydrolipoyllysine + CO2 (R04225, EC 1.2.4.4). Catalysed by 2-oxoisovalerate dehydrogenase E1 component: BN442_3431.
Enzyme N6-(dihydrolipoyl)lysine + NAD+ <=> Enzyme N6-(lipoyl)lysine + NADH + H+ (R07618, EC 1.8.1.4). Catalysed by dihydrolipoyl dehydrogenase: lpdA.

Other genes on the map
plsX (BN442_8231): Fatty acid/phospholipid synthase [K03621; EC 2.3.1.274]

This pathway is Biosynthesis of secondary metabolites - Chlamydia trachomatis IU888.
KEGG pathway ctra01110
Class: Pathway map

Modules complete in this genome
Shikimate pathway, phosphoenolpyruvate + erythrose-4P => chorismate (M00022)
Heme biosynthesis, plants and bacteria, glutamate => heme (M00121)
